Terpenoid backbone biosynthesis in Acinetobacter baumannii AC30
Subsystem of AGORA2 Acinetobacter baumannii AC30, a genome-scale metabolic model of Acinetobacter baumannii AC30, version 2.01. It holds 14 reactions and 8 genes.

1. 1-deoxy-D-xylulose 5-phosphate synthase (DXPS), EC 4.1.3.37
   Glyceraldehyde 3-phosphate + proton + Pyruvate => Carbon dioxide + 1-deoxy-D-xylulose 5-phosphate  (cytosol)
   Genes: 1224747.3.1793.peg

2. 1-deoxy-D-xylulose reductoisomerase, reversible (DXPRIr), EC 1.1.1.267
   1-deoxy-D-xylulose 5-phosphate + proton + Nicotinamide adenine dinucleotide phosphate - reduced <=> 2-C-methyl-D-erythritol 4-phosphate + Nicotinamide adenine dinucleotide phosphate  (cytosol)
   Genes: Acinetobacter_baumannii_AC30__.RAST.CDS.1224

3. 2-C-methyl-D-erythritol 4-phosphate cytidylyltransferase (MEPCT), EC 2.7.7.60
   2-C-methyl-D-erythritol 4-phosphate + CTP + proton => 4-(cytidine 5-diphospho)-2-C-methyl-D-erythritol + Diphosphate  (cytosol)
   Genes: Acinetobacter_baumannii_AC30__.RAST.CDS.1135

4. 4-(cytidine 5-diphospho)-2-C-methyl-D-erythritol kinase (CDPMEK), EC 2.7.1.148
   4-(cytidine 5-diphospho)-2-C-methyl-D-erythritol + ATP => 2-phospho-4-(cytidine 5-diphospho)-2-C-methyl-D-erythritol + ADP + proton  (cytosol)
   Genes: Acinetobacter_baumannii_AC30__.RAST.CDS.2548

5. 2-C-methyl-D-erythritol 2,4-cyclodiphosphate synthase (MECDPS), EC 4.6.1.12
   2-phospho-4-(cytidine 5-diphospho)-2-C-methyl-D-erythritol => 2-C-methyl-D-erythritol 2,4-cyclodiphosphate + CMP  (cytosol)
   Genes: Acinetobacter_baumannii_AC30__.RAST.CDS.1236

6. 2C-methyl-D-erythritol 2,4 cyclodiphosphate dehydratase (MECDPDH2), EC 1.17.7.1
   2-C-methyl-D-erythritol 2,4-cyclodiphosphate + Nicotinamide adenine dinucleotide - reduced => 1-hydroxy-2-methyl-2-(E)-butenyl 4-diphosphate + Water + Nicotinamide adenine dinucleotide  (cytosol)
   Genes: Acinetobacter_baumannii_AC30__.RAST.CDS.1960

7. 1-hydroxy-2-methyl-2-(E)-butenyl 4-diphosphate reductase (dmpp) (DMPPS), EC 1.17.1.2
   1-hydroxy-2-methyl-2-(E)-butenyl 4-diphosphate + proton + Nicotinamide adenine dinucleotide - reduced => Dimethylallyl diphosphate + Water + Nicotinamide adenine dinucleotide  (cytosol)
   Genes: Acinetobacter_baumannii_AC30__.RAST.CDS.1855

8. 4-hydroxy-3-methylbut-2-enyl diphosphate reductase (NADP), reversible (DMPPS2r), EC 1.17.1.2
   1-hydroxy-2-methyl-2-(E)-butenyl 4-diphosphate + proton + Nicotinamide adenine dinucleotide phosphate - reduced <=> Dimethylallyl diphosphate + Water + Nicotinamide adenine dinucleotide phosphate  (cytosol)
   Genes: Acinetobacter_baumannii_AC30__.RAST.CDS.1855

9. 1-hydroxy-2-methyl-2-(E)-butenyl 4-diphosphate reductase (ipdp) (IPDPS), EC 1.17.1.2
   1-hydroxy-2-methyl-2-(E)-butenyl 4-diphosphate + proton + Nicotinamide adenine dinucleotide - reduced => Water + Isopentenyl diphosphate + Nicotinamide adenine dinucleotide  (cytosol)
   Genes: Acinetobacter_baumannii_AC30__.RAST.CDS.1855

10. all-trans-Heptaprenyltransferase (HETT), EC 2.5.1.90
   all-trans-Heptaprenyl diphosphate + Isopentenyl diphosphate => all-trans-Octaprenyl diphosphate + Diphosphate  (cytosol)

11. trans-hexaprenyltranstransferase (HEXTT), EC 2.5.1.30
   all-trans-Hexaprenyl diphosphate + Isopentenyl diphosphate => all-trans-Heptaprenyl diphosphate + Diphosphate  (cytosol)

12. Hexaprenyl-pyrophosphate-synthase (IPFPHS), EC 2.5.1.83
   Farnesyl diphosphate + 3 Isopentenyl diphosphate => all-trans-Hexaprenyl diphosphate + 3 Diphosphate  (cytosol)

13. isopentenyl-diphosphateNAD(P)+ oxidoreductase (IPDPS2), EC 1.17.1.2
   1-hydroxy-2-methyl-2-(E)-butenyl 4-diphosphate + proton + Nicotinamide adenine dinucleotide phosphate - reduced => Water + Isopentenyl diphosphate + Nicotinamide adenine dinucleotide phosphate  (cytosol)
   Genes: Acinetobacter_baumannii_AC30__.RAST.CDS.1855

14. solanesyl-diphosphate:4-hydroxybenzoate nonaprenyltransferase (SDPNPT)
   4-hydroxybenzoate + all-trans-Nonaprenyl diphosphate; solanesyl diphosphate <=> Nonaprenyl-4-hydroxybenzoate + Diphosphate  (cytosol)
   Genes: Acinetobacter_baumannii_AC30__.RAST.CDS.1288

Genes: Acinetobacter_baumannii_AC30__.RAST.CDS.2548, Acinetobacter_baumannii_AC30__.RAST.CDS.1855, Acinetobacter_baumannii_AC30__.RAST.CDS.1224, 1224747.3.1793.peg, Acinetobacter_baumannii_AC30__.RAST.CDS.1960, Acinetobacter_baumannii_AC30__.RAST.CDS.1236, Acinetobacter_baumannii_AC30__.RAST.CDS.1135, Acinetobacter_baumannii_AC30__.RAST.CDS.1288